Fatty acid elongation in Gordonia polyisoprenivorans (strain DSM 44266 / VH2)
Subsystem of Path2Models BMID000000140683, a genome-scale metabolic model of Gordonia polyisoprenivorans (strain DSM 44266 / VH2). It holds 20 reactions and 60 genes.
The model assigns no subsystems; reactions are grouped by the KEGG pathway of their KEGG reaction, so a group may be only a fragment of its pathway. Arrows are two-way because the pipeline did not curate directions.

1. butanoyl-CoA:acetyl-CoA C-butanoyltransferase (MNXR343_i), EC 2.3.1.155, 2.3.1.16, 2.3.1.9
   CoA + 3-oxohexanoyl-CoA <=> acetyl-CoA(4-) + butanoyl-CoA  (intracellular)
   Genes: GPOL_RS00445 or GPOL_RS02715 or GPOL_RS02980 or GPOL_RS07460 or GPOL_RS09195 or GPOL_RS19530 or GPOL_RS20245 or GPOL_RS21475 or GPOL_RS21495 or GPOL_RS21670 or GPOL_RS22830

2. (S)-hydroxyhexanoyl-CoA:NAD+ oxidoreductase (MNXR2901_i), EC 1.1.1.211, 1.1.1.35
   H(+) + NADH(2-) + 3-oxohexanoyl-CoA <=> (S)-3-hydroxyhexanoyl-CoA + NAD(+)  (intracellular)
   Genes: GPOL_RS02720

3. (S)-Hydroxyhexanoyl-CoA hydro-lyase (MNXR1866_i), EC 4.2.1.-, 4.2.1.17, 4.2.1.74
   H2O + trans-hex-2-enoyl-CoA <=> (S)-3-hydroxyhexanoyl-CoA  (intracellular)
   Genes: GPOL_RS25725 or GPOL_RS02720 or GPOL_RS03595 or GPOL_RS06755 or GPOL_RS12620 or GPOL_RS15370 or GPOL_RS18485 or GPOL_RS19610 or GPOL_RS20215 or GPOL_RS20550 or GPOL_RS21450 or echA20 or GPOL_RS23475 or GPOL_RS23480

4. (S)-hydroxyoctanoyl-CoA:NAD+ oxidoreductase (MNXR2902_i), EC 1.1.1.211, 1.1.1.35
   H(+) + NADH(2-) + 3-oxooctanoyl-CoA <=> (S)-3-hydroxyoctanoyl-CoA + NAD(+)  (intracellular)
   Genes: GPOL_RS02720

5. (S)-Hydroxyoctanoyl-CoA hydro-lyase (MNXR1867_i), EC 4.2.1.17, 4.2.1.74
   H2O + trans-oct-2-enoyl-CoA <=> (S)-3-hydroxyoctanoyl-CoA  (intracellular)
   Genes: GPOL_RS25725 or GPOL_RS02720 or GPOL_RS03595 or GPOL_RS06755 or GPOL_RS12620 or GPOL_RS15370 or GPOL_RS18485 or GPOL_RS19610 or GPOL_RS20215 or GPOL_RS20550 or GPOL_RS21450 or echA20 or GPOL_RS23475 or GPOL_RS23480

6. (S)-hydroxydecanoyl-CoA:NAD+ oxidoreductase (MNXR2903_i), EC 1.1.1.211, 1.1.1.35
   H(+) + NADH(2-) + 3-oxodecanoyl-CoA <=> (S)-3-hydroxydecanoyl-CoA + NAD(+)  (intracellular)
   Genes: GPOL_RS02720

7. (S)-Hydroxydecanoyl-CoA hydro-lyase (MNXR1868_i), EC 4.2.1.17, 4.2.1.74
   H2O + trans-dec-2-enoyl-CoA <=> (S)-3-hydroxydecanoyl-CoA  (intracellular)
   Genes: GPOL_RS25725 or GPOL_RS02720 or GPOL_RS03595 or GPOL_RS06755 or GPOL_RS12620 or GPOL_RS15370 or GPOL_RS18485 or GPOL_RS19610 or GPOL_RS20215 or GPOL_RS20550 or GPOL_RS21450 or echA20 or GPOL_RS23475 or GPOL_RS23480 or MetaCyc_GJWY_718_MONOMER or MetaCyc_GJWY_931_MONOMER or MetaCyc_GJWY_1353_MONOMER or MetaCyc_GJWY_1674_MONOMER or MetaCyc_GJWY_1781_MONOMER or MetaCyc_GJWY_3680_MONOMER or MetaCyc_GJWY_3904_MONOMER or MetaCyc_GJWY_4086_MONOMER or MetaCyc_GJWY_4162_MONOMER or MetaCyc_GJWY_4164_MONOMER or MetaCyc_GJWY_4181_MONOMER or MetaCyc_GJWY_4265_MONOMER or MetaCyc_GJWY_4294_MONOMER or MetaCyc_GJWY_4539_MONOMER or MetaCyc_GJWY_4668_MONOMER or MetaCyc_GJWY_5125_MONOMER or MetaCyc_GJWY_2515_MONOMER or MetaCyc_GJWY_2520_MONOMER or MetaCyc_GJWY_2521_MONOMER or MetaCyc_GJWY_2887_MONOMER or MetaCyc_GJWY_2973_MONOMER or MetaCyc_GJWY_3056_MONOMER or MetaCyc_GJWY_3150_MONOMER or MetaCyc_GJWY_4019_MONOMER or MetaCyc_GJWY_4840_MONOMER

8. (S)-3-hydroxydodecanoyl-CoA:NAD+ oxidoreductase (MNXR2904_i), EC 1.1.1.211, 1.1.1.35
   H(+) + NADH(2-) + 3-oxolauroyl-CoA <=> (S)-3-hydroxylauroyl-CoA + NAD(+)  (intracellular)
   Genes: GPOL_RS02720

9. (S)-3-Hydroxydodecanoyl-CoA hydro-lyase (MNXR1869_i), EC 4.2.1.17, 4.2.1.74
   H2O + trans-dodec-2-enoyl-CoA(4-) <=> (S)-3-hydroxylauroyl-CoA  (intracellular)
   Genes: GPOL_RS25725 or GPOL_RS02720 or GPOL_RS03595 or GPOL_RS06755 or GPOL_RS12620 or GPOL_RS15370 or GPOL_RS18485 or GPOL_RS19610 or GPOL_RS20215 or GPOL_RS20550 or GPOL_RS21450 or echA20 or GPOL_RS23475 or GPOL_RS23480

10. (S)-3-Hydroxytetradecanoyl-CoA:NAD+ oxidoreductase (MNXR2905_i), EC 1.1.1.211, 1.1.1.35
   H(+) + NADH(2-) + 3-oxotetradecanoyl-CoA <=> (S)-3-hydroxytetradecanoyl-CoA + NAD(+)  (intracellular)
   Genes: GPOL_RS02720

11. (S)-3-Hydroxytetradecanoyl-CoA hydro-lyase (MNXR1870_i), EC 4.2.1.17, 4.2.1.74
   H2O + trans-tetradec-2-enoyl-CoA <=> (S)-3-hydroxytetradecanoyl-CoA  (intracellular)
   Genes: GPOL_RS25725 or GPOL_RS02720 or GPOL_RS03595 or GPOL_RS06755 or GPOL_RS12620 or GPOL_RS15370 or GPOL_RS18485 or GPOL_RS19610 or GPOL_RS20215 or GPOL_RS20550 or GPOL_RS21450 or echA20 or GPOL_RS23475 or GPOL_RS23480

12. (S)-3-Hydroxyhexadecanoyl-CoA:NAD+ oxidoreductase (MNXR2906_i), EC 1.1.1.211, 1.1.1.35
   H(+) + NADH(2-) + 3-oxopalmitoyl-CoA(4-) <=> NAD(+) + (S)-3-hydroxypalmitoyl-CoA  (intracellular)
   Genes: GPOL_RS02720

13. (S)-3-Hydroxyhexadecanoyl-CoA hydro-lyase (MNXR1871_i), EC 4.2.1.17, 4.2.1.74
   H2O + (E)-hexadec-2-enoyl-CoA <=> (S)-3-hydroxypalmitoyl-CoA  (intracellular)
   Genes: GPOL_RS25725 or GPOL_RS02720 or GPOL_RS03595 or GPOL_RS06755 or GPOL_RS12620 or GPOL_RS15370 or GPOL_RS18485 or GPOL_RS19610 or GPOL_RS20215 or GPOL_RS20550 or GPOL_RS21450 or echA20 or GPOL_RS23475 or GPOL_RS23480

14. hexadecanoyl-CoA:NADP+ trans-2-oxidoreductase (MNXR14765_i), EC 1.3.1.38, 1.3.1.8
   H(+) + (E)-hexadec-2-enoyl-CoA + NADPH <=> NADP(+) + palmitoyl-CoA  (intracellular)
   Genes: GPOL_RS05285

15. trans-Tetradec-2-enoyl-CoA reductase (MNXR15513_i), EC 1.3.1.38, 1.3.1.8
   H(+) + NADPH + trans-tetradec-2-enoyl-CoA <=> myristoyl-CoA(4-) + NADP(+)  (intracellular)
   Genes: GPOL_RS05285

16. trans-Dodec-2-enoyl-CoA reductase (MNXR15466_i), EC 1.3.1.38, 1.3.1.8
   H(+) + NADPH + trans-dodec-2-enoyl-CoA(4-) <=> lauroyl-CoA(4-) + NADP(+)  (intracellular)
   Genes: GPOL_RS05285

17. trans-Dec-2-enoyl-CoA reductase (MNXR15771_i), EC 1.3.1.38, 1.3.1.8
   H(+) + trans-dec-2-enoyl-CoA + NADPH <=> decanoyl-CoA + NADP(+)  (intracellular)
   Genes: GPOL_RS05285

18. trans-Oct-2-enoyl-CoA reductase (MNXR11079_i), EC 1.3.1.38, 1.3.1.8
   H(+) + NADPH + trans-oct-2-enoyl-CoA <=> octanoyl-CoA(4-) + NADP(+)  (intracellular)
   Genes: GPOL_RS05285

19. trans-Hex-2-enoyl-CoA reductase (MNXR11078_i), EC 1.3.1.38, 1.3.1.8
   H(+) + NADPH + trans-hex-2-enoyl-CoA <=> NADP(+) + hexanoyl-CoA  (intracellular)
   Genes: GPOL_RS05285

20. Palmitoyl-CoA hydrolase (MNXR1988_i), EC 3.1.2.2, 3.1.2.22
   H2O + palmitoyl-CoA <=> H(+) + palmitate + CoA  (intracellular)
   Genes: GPOL_RS11015 or GPOL_RS13550 or GPOL_RS04375 or GPOL_RS07785 or GPOL_RS09430 or GPOL_RS14075 or GPOL_RS19085 or GPOL_RS20250 or MetaCyc_GJWY_5073_MONOMER